Pyruvate metabolism in Vibrio ezurae
Subsystem of 252583.6 (emmamglass/ProbioticsAndWomensHealth), a genome-scale metabolic model of Vibrio ezurae. It holds 16 reactions and 23 genes.
The model file names no subsystems; reactions are grouped by the subsystem or pathway that their identifiers have in BiGG, VMH, KEGG or MetaCyc, so a group may be only a fragment of its pathway.
Identifiers like vbr:A6E01_14270 are KEGG genes, often of other species, which seem to stand in for this genome's matching genes.

1. L-Lactate Dehydrogenase (Ferricytochrome), EC 1.1.2.3
   L-Lactate + 2 Cytochrome c3+ <=> Pyruvate + 2 H+ + 2 Cytochrome c2+  (cytosol)
   Genes: vbr:A6E01_14270

2. ATP:pyruvate, water phosphotransferase, EC 2.7.9.2
   H2O + ATP + Pyruvate => Phosphate + AMP + Phosphoenolpyruvate + 3 H+  (cytosol)
   Genes: vsp:VS_1407

3. NTP:pyruvate O2-phosphotransferase, EC 2.7.1.40
   NTP + Pyruvate <=> NDP + Phosphoenolpyruvate + H+  (cytosol)
   Genes: vbr:A6E01_01690

4. Phosphoenolpyruvate Carboxylase, EC 4.1.1.31
   H2O + CO2 + Phosphoenolpyruvate <=> Phosphate + Oxaloacetate + H+  (cytosol)
   Genes: vbr:A6E01_01015

5. Oxaloacetate Carboxy-Lyase (Pyruvate-Forming), EC 1.1.1.38, 1.1.1.40, 4.1.1.112
   Oxaloacetate + H+ => CO2 + Pyruvate  (cytosol)
   Genes: vbr:A6E01_10730 or vbr:A6E01_10725

6. D-Lactate Dehydrogenase, EC 1.1.1.28
   NAD + D-Lactate <=> NADH + Pyruvate + H+  (cytosol)
   Genes: vta:B0386

7. Pyruvate Formate Lyase, EC 2.3.1.54
   CoA + Pyruvate <=> Acetyl-CoA + Formate  (cytosol)
   Genes: adp:NCTC12871_00370 or vna:PN96_08455

8. Malate Synthase, EC 2.3.3.9, 4.1.3.2
   H2O + Acetyl-CoA + Glyoxalate => CoA + H+ + L-Malate  (cytosol)
   Genes: vbr:A6E01_15370

9. 'malic' enzyme, EC 1.1.1.38, 1.1.1.39
   NAD + L-Malate <=> NADH + CO2 + Pyruvate  (cytosol)
   Genes: vbr:A6E01_07225

10. Malate Dehydrogenase (Oxaloacetate Decarboxylating) (Nadp+), EC 1.1.1.40
   NADP + L-Malate <=> NADPH + CO2 + Pyruvate  (cytosol)
   Genes: vbr:A6E01_00985

11. Acetyl Adenylate:Coa Acetyltransferase, EC 6.2.1.1
   CoA + Acetyl adenylate <=> AMP + Acetyl-CoA + H+  (cytosol)
   Genes: vbr:A6E01_12220

12. Glyoxalase Ii, EC 3.1.2.6
   (R)-S-Lactoylglutathione + H2O <=> GSH + H+ + D-Lactate  (cytosol)
   Genes: csa:Csal_1944 or vbr:A6E01_07070 or spdr:G6053_05305 or vbr:A6E01_09615

13. (R)-S-Lactoylglutathione methylglyoxal-lyase (isomerizing), EC 4.4.1.5
   (R)-S-Lactoylglutathione <=> 2-Oxopropanal + GSH  (cytosol)
   Genes: ced:LH89_21750 or ppi:YSA_06744 or vbr:A6E01_04115 or vfi:VF_A0640

14. D-Lactaldehyde Dehydrogenase, EC 1.1.1.21, 1.1.1.78, 1.1.1.79
   D-Lactaldehyde + NAD <=> NADH + H+ + 2-Oxopropanal  (cytosol)
   Genes: baci:B1NLA3E_11100

15. Acylphosphatase, EC 3.6.1.7
   H2O + Acetylphosphate => Phosphate + Acetate + H+  (cytosol)
   Genes: vbr:A6E01_06750

16. ATP:acetate adenylyltransferase, EC 6.2.1.1
   ATP + Acetate => Acetyl adenylate + PPi  (cytosol)
   Genes: vbr:A6E01_12220

Genes: vbr:A6E01_10730, vbr:A6E01_10725, vbr:A6E01_14270, vsp:VS_1407, csa:Csal_1944, vbr:A6E01_07070, spdr:G6053_05305, vbr:A6E01_09615, vta:B0386, ced:LH89_21750, ppi:YSA_06744, vbr:A6E01_04115, vfi:VF_A0640, adp:NCTC12871_00370, vna:PN96_08455, vbr:A6E01_01690, vbr:A6E01_15370, vbr:A6E01_12220, vbr:A6E01_07225, vbr:A6E01_01015, vbr:A6E01_00985, baci:B1NLA3E_11100, vbr:A6E01_06750